One subsystem of pcSecPichia (edkerk/pcSecYeastSpecies), a genome-scale metabolic model of Komagataella phaffii GS115: 3 reactions.
The model file names no subsystems; reactions are grouped by the subsystem or pathway that their identifiers have in BiGG, VMH, KEGG or MetaCyc, so a group may be only a fragment of its pathway.

- 4-Methyl-2-oxopentanoate [cytoplasm] <-> 4-Methyl-2-oxopentanoate [mitochondrion]. 4-Methyl-2-oxopentanoate transport into mitochondria, no gene assigned.
- 5,10-Methenyltetrahydrofolate [cytoplasm] -> 5,10-Methenyltetrahydrofolate [mitochondrion]. 5,10-methenyltetrahydrofolate mitochondrial permease, no gene assigned. Closed in the default model.
- Acetyl-CoA [mitochondrion] -> Acetyl-CoA [cytoplasm]. Acetyl-CoA mitochondrial permease, no gene assigned. Closed in the default model.

Subsystem: Transport, mitochondria